Cell wall biosynthesis in Pseudomonas aeruginosa MPAO1 P1
Subsystem of AGORA2 Pseudomonas aeruginosa MPAO1 P1, a genome-scale metabolic model of Pseudomonas aeruginosa MPAO1 P1, version 2.01. It holds 38 reactions and 43 genes.
Reactions are grouped by the subsystem they have in other AGORA2 strains.

1. dTDP-4-amino-4,6-dideoxy-D-glucose ammonia-lyase(dTDP-3-oxo-4,6-dideoxy-D-glucose-forming)
   dTDP-4-amino-4,6-dideoxy-D-galactose <=> dTDP-3-oxo-4,6-dideoxy-D-glucose + Ammonium  (cytoplasm)
   Genes: WP_003112294.1 or O1O_RS44150 or O1O_RS29975

2. R07384
   CMP + 2 H+ + Plasmenylethanolamine <=> 1-Alkenyl-2-acylglycerol + CDP-ethanolamine(1-)  (cytoplasm)
   Genes: WP_003094129.1 or O1O_RS34545

3. Plasmenylethanolamine ethanolamine phosphohydrolase
   H2O + Plasmenylethanolamine <=> 1-Alkenyl-2-acylglycerol + O-phosphonatoethanaminium(1-)  (cytoplasm)
   Genes: O1O_RS49375 or O1O_RS38455 or WP_003111200.1

4. Ethanolamine ammonia-lyase, EC 4.3.1.7
   Ethanolamine => Acetaldehyde + Ammonium  (cytoplasm)
   Genes: O1O_RS56590 or WP_003114907.1 or O1O_RS56595 or WP_004345327.1 or O1O_RS40615 or O1O_RS36080 or WP_003113371.1 or WP_003092055.1

5. Ethanolamine phosphorylase, EC 4.99.1.-
   Ethanolamine + phosphate => (2-Aminoethyl)phosphonate + Hydrogen peroxide  (cytoplasm)
   Genes: O1O_RS40525

6. glucosamine-1-phosphate N-acetyltransferase, EC 2.3.1.157
   Acetyl-CoA + D-Glucosamine 1-phosphate => N-Acetyl-D-glucosamine 1-phosphate + CoA + H+  (cytoplasm)
   Genes: 1131757.3.4952_5_4.peg

7. glutamine synthetase (uaaAgld), EC 6.3.1.2
   ATP + Ammonium + Undecaprenyl-diphospho-N-acetylmuramoyl-(N-acetylglucosamine)-L-alanyl-D-glutamyl-L-lysyl-D-alanyl-D-alanine => ADP + H+ + phosphate + Undecaprenyl-diphospho-N-acetylmuramoyl-(N-acetylglucosamine)-L-alanyl-D-glutaminyl-L-lysyl-D-alanyl-D-alanine  (cytoplasm)
   Genes: O1O_RS52200

8. Hexadecanoyl(palmitoyl)-glycerol-3-phosphate O-acyltransferase
   Glycerol 3-phosphate + fa6coa,Iso-C16:0 CoA Isohexadecanoyl-CoA <=> 1-hexadecanoyl-sn-glycerol 3-phosphate + CoA  (cytoplasm)
   Genes: WP_003085061.1 or O1O_RS45095 or (O1O_RS38990 and O1O_RS46960)

9. phosphoglucosamine mutase, EC 5.4.2.10
   D-Glucosamine 1-phosphate <=> D-Glucosamine 6-phosphate  (cytoplasm)
   Genes: 1131757.3.3301_3.peg

10. Stearoyl-glycerol-3-phosphate O-acyltransferase
   Glycerol 3-phosphate + Stearoyl-CoA (n-C18:0CoA) => 1-octadecanoyl-sn-glycerol 3-phosphate + CoA  (cytoplasm)
   Genes: O1O_RS45095 or WP_003085061.1 or (O1O_RS38990 and O1O_RS46960)

11. Tetradecanoyl-CoA(myristoyl)-glycerol-3-phosphate O-acyltransferase
   Glycerol 3-phosphate + Tetradecanoyl-CoA (n-C14:0CoA) <=> 1-tetradecanoyl-sn-glycerol 3-phosphate + CoA  (cytoplasm)
   Genes: O1O_RS45095 or WP_003085061.1 or (O1O_RS46960 and O1O_RS38990)

12. DTDP-4-Dehydrorhamnose 3, 5-Epimerase, EC 5.1.3.13
   dTDP-4-dehydro-6-deoxy-alpha-D-glucose(2-) => dTDP-4-dehydro-6-deoxy-L-mannose(2-)  (cytoplasm)
   Genes: O1O_RS33120 or WP_003096184.1

13. myristoyl-lipoteichoic acid synthesis (n=24), linked, N-acetylglucosamine substituted, EC 2.7.8.-
   Myristoyllipoteichoic acid (n=24), linked, unsubstituted + 24 UDP-N-acetyl-alpha-D-glucosamine(2-) <=> 24 H+ + Myristoyllipoteichoic acid (n=24), linked, N-acetyl-D-glucosamine + 24 UDP  (cytoplasm)
   Genes: O1O_RS40990

14. palmitoyl-lipoteichoic acid synthesis (n=24), linked, N-acetylglucosamine substituted, EC 2.7.8.-
   Palmitoyllipoteichoic acid (n=24), linked, unsubstituted + 24 UDP-N-acetyl-alpha-D-glucosamine(2-) <=> 24 H+ + Palmitoyllipoteichoic acid (n=24), linked, N-acetyl-D-glucosamine + 24 UDP  (cytoplasm)
   Genes: O1O_RS40990

15. stearoyl-lipoteichoic acid synthesis (n=24), linked, N-acetylglucosamine substituted, EC 2.7.8.-
   Stearoyllipoteichoic acid (n=24), linked, unsubstituted + 24 UDP-N-acetyl-alpha-D-glucosamine(2-) <=> 24 H+ + Stearoyllipoteichoic acid (n=24), linked, N-acetyl-D-glucosamine + 24 UDP  (cytoplasm)
   Genes: O1O_RS40990

16. anteisopentadecanoyl-lipoteichoic acid synthesis (n=24), linked, N-acetylglucosamine substituted, EC 2.7.8.-
   Anteisopentadecanoyllipoteichoic acid (n=24), linked, unsubstituted + 24 UDP-N-acetyl-alpha-D-glucosamine(2-) <=> Anteisopentadecanoyllipoteichoic acid (n=24), linked, N-acetyl-D-glucosamine + 24 H+ + 24 UDP  (cytoplasm)
   Genes: O1O_RS40990

17. anteisoheptadecanoyl-lipoteichoic acid synthesis (n=24), linked, N-acetylglucosamine substituted, EC 2.7.8.-
   Anteisoheptadecanoyllipoteichoic acid (n=24), linked, unsubstituted + 24 UDP-N-acetyl-alpha-D-glucosamine(2-) <=> Anteisoheptadecanoyllipoteichoic acid (n=24), linked, N-acetyl-D-glucosamine + 24 H+ + 24 UDP  (cytoplasm)
   Genes: O1O_RS40990

18. isotetradecanoyl-lipoteichoic acid synthesis (n=24), linked, N-acetylglucosamine substituted, EC 2.7.8.-
   Isotetradecanoyllipoteichoic acid (n=24), linked, unsubstituted + 24 UDP-N-acetyl-alpha-D-glucosamine(2-) <=> 24 H+ + Isotetradecanoyllipoteichoic acid (n=24), linked, N-acetyl-D-glucosamine + 24 UDP  (cytoplasm)
   Genes: O1O_RS40990

19. isopentadecanoyl-lipoteichoic acid synthesis (n=24), linked, N-acetylglucosamine substituted, EC 2.7.8.-
   Isopentadecanoyllipoteichoic acid (n=24), linked, unsubstituted + 24 UDP-N-acetyl-alpha-D-glucosamine(2-) <=> 24 H+ + Isopentadecanoyllipoteichoic acid (n=24), linked, N-acetyl-D-glucosamine + 24 UDP  (cytoplasm)
   Genes: O1O_RS40990

20. isohexadecanoyl-lipoteichoic acid synthesis (n=24), linked, N-acetylglucosamine substituted, EC 2.7.8.-
   Isohexadecanoyllipoteichoic acid (n=24), linked, unsubstituted + 24 UDP-N-acetyl-alpha-D-glucosamine(2-) <=> 24 H+ + Isohexadecanoyllipoteichoic acid (n=24), linked, N-acetyl-D-glucosamine + 24 UDP  (cytoplasm)
   Genes: O1O_RS40990

21. isoheptadecanoyl-lipoteichoic acid synthesis (n=24), linked, N-acetylglucosamine substituted, EC 2.7.8.-
   Isoheptadecanoyllipoteichoic acid (n=24), linked, unsubstituted + 24 UDP-N-acetyl-alpha-D-glucosamine(2-) <=> 24 H+ + Isoheptadecanoyllipoteichoic acid (n=24), linked, N-acetyl-D-glucosamine + 24 UDP  (cytoplasm)
   Genes: O1O_RS40990

22. UDP-N-acetylenolpyruvoylglucosamine reductase, EC 1.1.1.158
   H+ + NADPH + UDP-N-acetyl-3-O-(1-carboxyvinyl)-D-glucosamine => NADP+ + UDP-N-acetylmuramate  (cytoplasm)
   Genes: O1O_RS46920 or WP_003106928.1

23. UDP-N-acetylmuramoyl-L-alanine synthetase, EC 6.3.2.8
   L-alanine + ATP + UDP-N-acetylmuramate => ADP + H+ + phosphate + UDP-N-acetylmuramoyl-L-alanine  (cytoplasm)
   Genes: O1O_RS34565

24. UDP-N-acetylmuramoyl-L-alanyl-D-glutamate synthetase, EC 6.3.2.9
   ATP + D-Glutamate + UDP-N-acetylmuramoyl-L-alanine => ADP + H+ + phosphate + UDP-N-acetylmuramoyl-L-alanyl-D-glutamate  (cytoplasm)
   Genes: O1O_RS34550 or WP_003103104.1

25. UDP-N-acetylmuramoyl-L-alanyl-D-glutamate:L-lysine ligase
   ATP + L-lysine + UDP-N-acetylmuramoyl-L-alanyl-D-glutamate <=> ADP + H+ + phosphate + UDP-N-acetylmuramoyl-L-alanyl-alpha-D-glutamyl-L-lysine  (cytoplasm)
   Genes: WP_003096321.1 or O1O_RS47505

26. UDP-N-acetylmuramoyl-L-alanyl-D-glutamyl-meso-2,6-diaminopimelate synthetase, EC 6.3.2.13
   meso-2,6-Diaminoheptanedioate + ATP + UDP-N-acetylmuramoyl-L-alanyl-D-glutamate => ADP + H+ + phosphate + UDP-N-acetylmuramoyl-L-alanyl-D-gamma-glutamyl-meso-2,6-diaminopimelate  (cytoplasm)
   Genes: O1O_RS34535

27. UDP-N-acetylmuramoyl-L-alanyl-D-glutamyl-meso-2,6-diaminopimeloyl-D-alanyl-D-alanine synthetase, EC 6.3.2.15
   D-Alanyl-D-alanine + ATP + UDP-N-acetylmuramoyl-L-alanyl-D-gamma-glutamyl-meso-2,6-diaminopimelate => ADP + H+ + phosphate + UDP-N-acetylmuramoyl-L-alanyl-D-glutamyl-meso-2,6-diaminopimeloyl-D-alanyl-D-alanine  (cytoplasm)

28. phospho-N-acetylmuramoyl-pentapeptide-transferase (meso-2,6-diaminopimelate), EC 2.7.8.13
   Undecaprenyl phosphate + UDP-N-acetylmuramoyl-L-alanyl-D-glutamyl-meso-2,6-diaminopimeloyl-D-alanyl-D-alanine => Undecaprenyl-diphospho-N-acetylmuramoyl-L-alanyl-D-glutamyl-meso-2,6-diaminopimeloyl-D-alanyl-D-alanine + UMP  (cytoplasm)
   Genes: WP_003094129.1 or O1O_RS34545

29. UDP-N-acetylglucosamine-N-acetylmuramyl-(pentapeptide)pyrophosphoryl-undecaprenol N-acetylglucosamine transferase, EC 2.4.1.227
   UDP-N-acetyl-alpha-D-glucosamine(2-) + Undecaprenyl-diphospho-N-acetylmuramoyl-L-alanyl-D-glutamyl-meso-2,6-diaminopimeloyl-D-alanyl-D-alanine => H+ + Undecaprenyl-diphospho-N-acetylmuramoyl-(N-acetylglucosamine)-L-ala-D-glu-meso-2,6-diaminopimeloyl-D-ala-D-ala + UDP  (cytoplasm)
   Genes: O1O_RS34560 or WP_003103107.1

30. glutamine synthetase (uaagmda), EC 6.3.1.2
   ATP + Ammonium + Undecaprenyl-diphospho-N-acetylmuramoyl-(N-acetylglucosamine)-L-ala-D-glu-meso-2,6-diaminopimeloyl-D-ala-D-ala => ADP + H+ + phosphate + Undecaprenyl-diphospho-N-acetylmuramoyl-(N-acetylglucosamine)-L-alanyl-D-glutaminyl-meso-2,6-diaminopimeloyl-D-alanyl-D-alanine  (cytoplasm)
   Genes: O1O_RS52200

31. Peptidoglycan subunit synthesis
   Peptidoglycan polymer (n-1 subunits) + H+ + Undecaprenyl-diphospho-N-acetylmuramoyl-(N-acetylglucosamine)-L-ala-D-glu-meso-2,6-diaminopimeloyl-D-ala-D-ala => Peptidoglycan polymer (n subunits) + CO2 + Undecaprenyl diphosphate  (cytoplasm)
   Genes: O1O_RS41240 or O1O_RS53080

32. undecaprenyl-diphosphatase, EC 3.6.1.27
   H2O + Undecaprenyl diphosphate => H+ + phosphate + Undecaprenyl phosphate  (cytoplasm)
   Genes: O1O_RS41490 or WP_003113476.1

33. UDP-N-acetylglucosamine:undecaprenylphosphate N-acetylglucosamine -1-phosphate transferase, EC 2.7.8.33
   UDP-N-acetyl-alpha-D-glucosamine(2-) + Undecaprenyl phosphate => UMP + Undecaprenyl diphospho N-acetyl-glucosamine  (cytoplasm)
   Genes: O1O_RS40990

34. phospho-N-acetylmuramoyl-pentapeptide-transferase (gamma-glutamate), EC 2.7.8.13
   UDP-N-acetylmuramoyl-L-alanyl-gamma-D-glutamyl-L-lysyl-D-alanyl-D-alanine + Undecaprenyl phosphate => Undecaprenyl-diphospho-N-acetylmuramoyl-L-alanyl-gamma-D-glutamyl-L-lysyl-D-alanyl-D-alanine + UMP  (cytoplasm)
   Genes: O1O_RS34545 or WP_003094129.1

35. UDP-N-acetylglucosamine-N-acetylmuramyl-(pentapeptide)pyrophosphoryl-undecaprenol N-acetylglucosamine transferase, EC 2.4.1.227
   Undecaprenyl-diphospho-N-acetylmuramoyl-L-alanyl-gamma-D-glutamyl-L-lysyl-D-alanyl-D-alanine + UDP-N-acetyl-alpha-D-glucosamine(2-) => H+ + Undecaprenyl-diphospho-N-acetylmuramoyl-(N-acetylglucosamine)-L-alanyl-gamma-D-glutamyl-L-lysyl-D-alanyl-D-alanine + UDP  (cytoplasm)
   Genes: WP_003103107.1 or O1O_RS34560

36. glutamine synthetase (uaaGgla), EC 6.3.1.2
   ATP + Ammonium + Undecaprenyl-diphospho-N-acetylmuramoyl-(N-acetylglucosamine)-L-alanyl-gamma-D-glutamyl-L-lysyl-D-alanyl-D-alanine => ADP + H+ + phosphate + Undecaprenyl-diphospho-N-acetylmuramoyl-(N-acetylglucosamine)-L-alanyl-D-isoglutaminyl-L-lysyl-D-alanyl-D-alanine  (cytoplasm)
   Genes: O1O_RS52200

37. Undecaprenyl diphosphate synthase, EC 2.5.1.31
   Farnesyl diphosphate + 8 Isopentenyl diphosphate => 8 Diphosphate + Undecaprenyl diphosphate  (cytoplasm)
   Genes: O1O_RS45200

38. URFGTT, EC 2.1.1.-
   2-Octaprenyl-6-methoxy-1,4-benzoquinone + S-Adenosyl-L-methionine => 2-Octaprenyl-3-methyl-6-methoxy-1,4-benzoquinone + S-Adenosyl-L-homocysteine + H+  (cytoplasm)
   Genes: 1131757.3.5744_13.peg